S27_minglc_871_04-11-2021 (andreas-wagner-uzh/community-assembly-2022): Benzoate degradation
Organism: an organism or community that the file does not name
15 reactions.
The model file names no subsystems; reactions are grouped by the subsystem or pathway that their identifiers have in BiGG, VMH, KEGG or MetaCyc, so a group may be only a fragment of its pathway.

reaction | equation | compartment | EC | gene rule | PMID
cis-1,2-dihydroxycyclohexa-3,5-diene-1-carboxylate:NAD+ | NAD + cis-1,2-dihydroxybenzoate => NADH + CO2 + H+ + Catechol | cytosol | - | - | -
Protocatechuate carboxy-lyase | Protocatechuate <=> CO2 + Catechol | cytosol | - | - | -
Benzoate:CoA ligase (AMP-forming) | ATP + CoA + Benzoate => PPi + AMP + Benzoyl-CoA | cytosol | - | - | -
pimeloyl-CoA:NAD+ oxidoreductase | NAD + Pimeloyl-CoA => NADH + H+ + 6-Carboxyhex-2-enoyl-CoA | cytosol | - | - | -
3-hydroxypimeloyl-CoA:NAD+ oxidoreductase | NAD + 3-Hydroxypimelyl-CoA => NADH + H+ + 3-Ketopimelyl-CoA | cytosol | - | - | -
2-Hydroxy-2-hydropyrone-4,6-dicarboxylate:NAD+ 6-oxidoreductase | NAD + 2-Hydroxy-2-hydropyrone-4,6-dicarboxylate => NADH + H+ + 2-Pyrone-4,6-dicarboxylate | cytosol | - | - | -
2-Pyrone-4,6-dicarboxylate lactonohydrolase | H2O + 2-Pyrone-4,6-dicarboxylate => 4-Carboxy-2-hydroxyhexa-2,4-dienedioate | cytosol | - | - | -
Protocatechuate:oxygen 4,5-oxidoreductase (decyclizing) | O2 + Protocatechuate => 4-Carboxy-2-hydroxymuconate semialdehyde | cytosol | - | - | -
rxn11610 | H2O + 4-Carboxy-2-hydroxymuconate semialdehyde => for + 4-Methylene-2-oxoglutarate | cytosol | - | - | -
(S)-5-oxo-2,5-dihydrofuran-2-acetate delta3-delat2-isomerase | (+)-Muconolactone <=> 3-oxoadipate-enol-lactone | cytosol | - | - | -
4-Hydroxy-4-methyl-2-oxoglutarate pyruvate-lyase | Parapyruvate <=> 2 Pyruvate | cytosol | - | - | -
2-Hydroxymuconate semialdehyde:NAD+ 6-oxidoreductase | H2O + NAD + 2-Hydroxymuconic semialdehyde => NADH + H+ + 2-Hydroxymuconate | cytosol | - | - | -
3-oxoadipate:NADP+ oxidoreductase | NADPH + H+ + Maleylacetate => NADP + 3-Oxoadipate | cytosol | - | - | -
4-Hydroxy-4-carboxymethyl-2-oxoglutarate pyruvate-lyase | 4-Carboxy-4-hydroxy-2-oxoadipate => Pyruvate + Oxaloacetate | cytosol | - | - | -
Glutaconyl-1-CoA carboxy-lyase | Glutaconyl-1-CoA => CO2 + b2coa | cytosol | - | - | -